# Viral life cycle - HIV-1 - Burkholderia mallei ATCC 23344
KEGG pathway bma03250
Organism: Burkholderia mallei ATCC 23344 (Prokaryotes > Bacteria > Betaproteobacteria > Burkholderia)
The steps and any description are KEGG's general ones. This genome's genes are matched to them by orthology.
Class: Genetic Information Processing > Information processing in viruses

## Genes
- ppiA (BMA1658): peptidyl-prolyl cis-trans isomerase A [K03767; EC 5.2.1.8]
